Organism: Saccharomyces cerevisiae
Category: Metabolite Pathway / Metabolic

Description
The biosynthesis of cardiolipin (CL) begins in the endoplasmic reticulum. Glycerone phosphate interacts with an NADPH resulting in the release of NADP and glycerol 3-phosphate. Glycerol 3-phosphate reacts with glycerol-3-phosphate O-acyltransferase resulting in the release of 1-acyl-sn-glycerol 3-phosphate (lysophosphatidic acid or LysoPA). The resulting compound reacts with an acyl-CoA via lysophosphatidate acyltransferase, resulting in the release of a phosphatidic acid (PA or 1,2-diacyl-sn-glycerol 3-phosphate). Phosphatidic acid is transported to the mitochondrial outer membrane. Once in, it gets transported into the mitochondrial inner membrane. The phosphatidic acid reacts with cytidine triphosphate through a phosphatidate cytidyltransferase resulting in the release of a CDP-diacylglycerol (CDP-DG). The resulting compound reacts with a glycerol 3-phosphate through a CDP-diacylglycerol-glycerol-3-phosphate 3-phosphatidyltransferase resulting in the release of cytidine monophosphate and phosphatidylglycerophosphate (PGP). PGP reacts with phosphatidylglycerophosphatase GEP4 resulting in the release of phosphatidylglycerol (PG). PG reacts with a CDP-DG through a cardiolipin synthase resulting in the release of CL and cytidine monophosphate. Cardiolipin remodelling begins with the removal of an acyl chain to form 1-monolysocardiolipin (1-MLCL) via the lipase Cld1p. This is followed by the enzyme Taz1p transferring an acyl chain from a phospholipid (e.g. phosphatidylcholine) to reform cardiolipin.

Steps
1. Hydrogen Ion + Glycerone phosphate + NADPH => NADP + Glycerol 3-phosphate
2. (2E)-Hexadecenoyl-CoA + Glycerol 3-phosphate => Coenzyme A + 1-palmitoylglycerol 3-phosphate; catalysed by Glycerol-3-phosphate O-acyltransferase (GPT2, SCT1)
3. Palmityl-CoA + 1-palmitoylglycerol 3-phosphate => Coenzyme A + PA(14:0/15:1(9Z)); catalysed by oleoyl-CoA: lysophosphatidate acyltransferase (LOA1, ALE1, TGL4, SLC1, TGL5)
4. Transport: PA(14:0/15:1(9Z)) [Mitochondrial Outer Membrane] => PA(14:0/15:1(9Z)) [Inner Membrane]; transporter: Ups1/Mdm35p heterodimer (UPS1, MDM35)
5. Transport: PA(14:0/15:1(9Z)) [Endoplasmic Reticulum] => PA(14:0/15:1(9Z)) [Mitochondrial Outer Membrane]; transporter: ERMES COMPLEX (MMM1, MDM12, MDM10, MDM34)
6. Cytidine triphosphate + PA(14:0/15:1(9Z)) + Hydrogen Ion => CDP-DG(14:0/15:1(9Z)) + Pyrophosphate; catalysed by Phosphatidate cytidylyltransferase (CDS1, TAM41); EC 2.7.7.41
7. CDP-DG(14:0/15:1(9Z)) + Glycerol 3-phosphate => Cytidine monophosphate + PGP(16:0/16:0) + Hydrogen Ion; catalysed by CDP-diacylglycerol--glycerol-3-phosphate 3-phosphatidyltransferase (PGS1); EC 2.7.8.5
8. Water + PGP(16:0/16:0) => PG(16:0/16:0) + Phosphate; catalysed by Phosphatidylglycerophosphatase GEP4, mitochondrial (GEP4); EC 3.1.3.27
9. PG(16:0/16:0) + CDP-DG(18:1(11Z)/25:0) => Cytidine monophosphate + Hydrogen Ion + CL(14:0/15:1(9Z)/18:1(11Z)/25:0); catalysed by Cardiolipin synthase (CMP-forming) (CRD1); EC 2.7.8.41
10. CL(14:0/15:1(9Z)/18:1(11Z)/25:0) => CL(14:0/15:1(9Z)/18:1(11Z)/25:0) (the change is not specified)
11. CL(14:0/15:1(9Z)/18:1(11Z)/25:0) => 1-MLCL(0:0/16:0/16:0/16:0); catalysed by lipase Cldp1 (CENPK1137D_3078)
12. 1-MLCL(0:0/16:0/16:0/16:0) => 2-MLCL(16:0/16:0/16:0/0:0)
13. 2-MLCL(16:0/16:0/16:0/0:0) => 2-MLCL(16:0/16:0/16:0/0:0) (the change is not specified)
14. 2-MLCL(16:0/16:0/16:0/0:0) => CL(14:0/15:1(9Z)/18:1(11Z)/25:0); catalysed by transacylase Taz1p (CENPK1137D_1833)

Proteins
Glycerol-3-phosphate O-acyltransferase 2 (GPT2, P36148); Glycerol-3-phosphate O-acyltransferase 1 (SCT1, P32784); acyl-CoA:lyso-phospholipid acyltransferase (ALE1, Q08548); Probable 1-acyl-sn-glycerol-3-phosphate acyltransferase (SLC1, P33333); Lipase 4 (TGL4, P36165); Lysophosphatidic acid:oleoyl-CoA acyltransferase 1 (LOA1, Q06508); Lipase 5 (TGL5, Q12043); CDP-diacylglycerol--glycerol-3-phosphate 3-phosphatidyltransferase (PGS1, P25578); Phosphatidate cytidylyltransferase, mitochondrial (TAM41, P53230); Phosphatidylglycerophosphatase GEP4, mitochondrial (GEP4, P38812); Protein UPS1, mitochondrial (UPS1, Q05776); Mitochondrial distribution and morphology protein 34 (MDM34, P53083); Phosphatidate cytidylyltransferase (CDS1, P38221); Mitochondrial distribution and morphology protein 35 (MDM35, O60200); Maintenance of mitochondrial morphology protein 1 (MMM1, P41800); Mitochondrial distribution and morphology protein 10 (MDM10, P18409); Mitochondrial distribution and morphology protein 12 (MDM12, Q92328); Cardiolipin synthase (CMP-forming) (CRD1, Q07560); lipase Cldp1 (CENPK1137D_3078, N1P9W4); transacylase Taz1p (CENPK1137D_1833, N1NWI7)

Metabolites
(2E)-Hexadecenoyl-CoA; 1-MLCL(0:0/16:0/16:0/16:0); 1-palmitoylglycerol 3-phosphate; 2-MLCL(16:0/16:0/16:0/0:0); CDP-DG(14:0/15:1(9Z)); CDP-DG(18:1(11Z)/25:0); CL(14:0/15:1(9Z)/18:1(11Z)/25:0); Coenzyme A; Cytidine monophosphate; Cytidine triphosphate; Glycerol 3-phosphate; Glycerone phosphate; Hydrogen Ion; NADP; NADPH; PA(14:0/15:1(9Z)); PG(16:0/16:0); PGP(16:0/16:0); Palmityl-CoA; Phosphate; Pyrophosphate; Water

References
PMID 8196651, PMID 7961476, PMID 15210723, PMID 7476212, PMID 8789261, PMID 9169874, PMID 11544256, PMID 8196765, PMID 24374639, PMID 7608137, PMID 1332308, PMID 8972579, PMID 8203164

Pathway: Cardiolipin Biosynthesis CL(14:0/15:1(9Z)/18:1(11Z)/25:0) (SMP0008083, PW008941)